Arginine and proline metabolism in Peptoniphilus indolicus ATCC 29427
Subsystem of AGORA 1.03 Peptoniphilus indolicus ATCC 29427, a genome-scale metabolic model of Peptoniphilus indolicus ATCC 29427. It holds 23 reactions and 17 genes.

1. 1-Pyrroline-4-hydroxy-2-carboxylate aminohydrolase (decyclizing)
   1-Pyrroline-4-hydroxy-2-carboxylate + Water + proton ⇌ 2,5-Dioxopentanoate + Ammonium  (cytosol)
   Genes: g.28898.CDS.1560

2. allophanate hydrolase, EC 3.5.1.54
   Allophanate + Water + 3 proton → 2 carbon dioxide + 2 Ammonium  (cytosol)
   Genes: g.28898.CDS.674 and g.28898.CDS.374

3. amidase, EC 3.5.1.4
   4-Guanidinobutanamide + Water → 4-Guanidinobutanoate + Ammonium  (cytosol)
   Genes: g.28898.CDS.1822

4. amidase, EC 3.5.1.11, 3.5.1.4
   Water + 2-Phenylacetamide → Ammonium + phenylacetate  (cytosol)
   Genes: g.28898.CDS.1822

5. amidase, EC 3.5.1.4
   Acetamide + Water → acetate + Ammonium  (cytosol)
   Genes: g.28898.CDS.1822

6. amidase, EC 3.5.1.4
   Acrylamide + Water → acrylate + Ammonium  (cytosol)
   Genes: g.28898.CDS.1822

7. Arginine deiminase
   L-argininium(1+) + Water → L-citrulline + Ammonium  (cytosol)
   Genes: g.28898.CDS.2064 or g.28898.CDS.2064

8. Carbamate kinase, EC 2.7.2.2
   ATP + carbon dioxide + Ammonium ⇌ ADP + Carbamoyl phosphate + 2 proton  (cytosol)
   Genes: g.28898.CDS.758 or g.28898.CDS.1734

9. N-acetylornithine carbamoyltransferase
   N(2)-acetyl-L-ornithine + Carbamoyl phosphate → N-Acetyl-L-citrulline + hydrogenphosphate  (cytosol)
   Genes: g.28898.CDS.81

10. N-succinyl-L-ornithine transcarbamylase
   Carbamoyl phosphate + N2-Succinyl-L-ornithine → hydrogenphosphate + N-succinyl-L-citrulline  (cytosol)

11. N-succinyl-L-citrulline desuccinylase (spontaneous)
   Water + N-succinyl-L-citrulline → L-citrulline + proton + Succinate  (cytosol)

12. putative succinylornthine synthesis (hypothetical reaction)
   Ornithine + Succinate → Water + N2-Succinyl-L-ornithine  (cytosol)

13. L-Erythro-4-Hydroxyglutamate:2-Oxoglutarate Aminotransferase, EC 2.6.1.23
   2-Oxoglutarate + erythro-4-hydroxy-L-glutamate(1-) → 4-hydroxy-2-oxoglutarate(2-) + L-glutamate(1-)  (cytosol)
   Genes: g.28898.CDS.801 or g.28898.CDS.268

14. 2-dehydro-3-deoxy-phosphogluconate aldolase, EC 4.1.3.16, 4.1.3.42
   4-hydroxy-2-oxoglutarate(2-) ⇌ glyoxylate + pyruvate  (cytosol)
   Genes: (g.28898.CDS.287 and g.28898.CDS.287) or g.28898.CDS.287

15. glutamate 5-kinase, EC 2.7.2.11
   ATP + L-glutamate(1-) → ADP + L-Glutamate 5-phosphate  (cytosol)
   Genes: g.28898.CDS.2018

16. Glutamate-5-semialdehyde dehydrogenase, reversible
   L-Glutamate 5-phosphate + proton + Nicotinamide adenine dinucleotide phosphate - reduced ⇌ L-Glutamate 5-semialdehyde + Nicotinamide adenine dinucleotide phosphate + hydrogenphosphate  (cytosol)
   Genes: g.28898.CDS.1300

17. gamma-glutamyl-gamma aminobutyric acid dehydrogenase, EC 1.2.1.-
   gamma-glutamyl-gamma-butyraldehyde + Water + Nicotinamide adenine dinucleotide phosphate ⇌ gamma-glutamyl-gamma aminobutyric acid + 2 proton + Nicotinamide adenine dinucleotide phosphate - reduced  (cytosol)
   Genes: g.28898.CDS.1348

18. Gamma-glutamyl-gamma aminobutyric acid dehydrogenase, NAD
   gamma-glutamyl-gamma-butyraldehyde + Water + Nicotinamide adenine dinucleotide ⇌ gamma-glutamyl-gamma aminobutyric acid + 2 proton + Nicotinamide adenine dinucleotide - reduced  (cytosol)
   Genes: g.28898.CDS.1348

19. 5-Methylthioribose-1-Phosphate Isomerase, EC 5.3.1.23
   5-Methylthio-5-deoxy-D-ribose 1-phosphate ⇌ 5-Methylthio-5-deoxy-D-ribulose 1-phosphate  (cytosol)
   Genes: g.28898.CDS.890

20. ornithine cyclodeaminase, EC 4.3.1.12
   Ornithine → Ammonium + L-proline  (cytosol)
   Genes: g.28898.CDS.753

21. L-ProlineNADP+ 5-oxidoreductase
   Nicotinamide adenine dinucleotide phosphate + L-proline ⇌ 1-Pyrroline-5-carboxylate + 2 proton + Nicotinamide adenine dinucleotide phosphate - reduced  (cytosol)
   Genes: g.28898.CDS.555

22. L-ProlineNAD+ 5-Oxidoreductase, EC 1.5.1.2, 1.5.99.8
   Nicotinamide adenine dinucleotide + L-proline → 1-Pyrroline-5-carboxylate + 2 proton + Nicotinamide adenine dinucleotide - reduced  (cytosol)
   Genes: g.28898.CDS.555

23. Succinylarginine dihydrolase, EC 3.5.3.23
   2 Water + 2 proton + N2-Succinyl-L-arginine → carbon dioxide + 2 Ammonium + N2-Succinyl-L-ornithine  (cytosol)
   Genes: g.28898.CDS.2064

Genes: g.28898.CDS.1560, g.28898.CDS.81, g.28898.CDS.674, g.28898.CDS.374, g.28898.CDS.1822, g.28898.CDS.2064, g.28898.CDS.758, g.28898.CDS.1734, g.28898.CDS.287, g.28898.CDS.801, g.28898.CDS.268, g.28898.CDS.1300, g.28898.CDS.1348, g.28898.CDS.2018, g.28898.CDS.890, g.28898.CDS.753, g.28898.CDS.555